AGORA2 Escherichia coli O111 H11 str CVM9553: Transport, periplasmatic (part 3 of 6)
Organism: Escherichia coli O111 H11 str CVM9553
1134 reactions.

reaction | equation | compartment | EC | gene rule | PMID
Glucuronate transport in via proton symport cerivastatin-M1-glucuronide, periplasmatic | cerivastatin-M1-glucuronide [periplasm] + proton [periplasm] -> cerivastatin-M1-glucuronide [cytosol] + proton [cytosol] | several | - | - | -
cerivastatin-M23-glucuronide diffusion extracellular to periplasm | cerivastatin-M23-glucuronide [extracellular space] <-> cerivastatin-M23-glucuronide [periplasm] | several | - | - | -
Glucuronate transport in via proton symport cerivastatin-M23-glucuronide, periplasmatic | cerivastatin-M23-glucuronide [periplasm] + proton [periplasm] -> cerivastatin-M23-glucuronide [cytosol] + proton [cytosol] | several | - | - | -
Cyanate diffusion extracellular to periplasm | Cyanate [extracellular space] <-> Cyanate [periplasm] | several | - | - | -
Cyanate transport via proton symport, periplasmatic | Cyanate [periplasm] + proton [periplasm] -> Cyanate [cytosol] + proton [cytosol] | several | - | - | -
Cytidine diffusion extracellular to periplasm | Cytidine [extracellular space] <-> Cytidine [periplasm] | several | - | - | -
cytidine transport in via proton symport, periplasmatic | Cytidine [periplasm] + proton [periplasm] -> Cytidine [cytosol] + proton [cytosol] | several | - | - | -
Cytidine Transport in via Sodium Symport, periplasmatic | Cytidine [periplasm] + Sodium [periplasm] -> Cytidine [cytosol] + Sodium [cytosol] | several | - | - | -
Clonazepam diffusion extracellular to periplasm | Clonazepam [extracellular space] <-> Clonazepam [periplasm] | several | - | - | -
Deaminated Amiodarone Glucuronide (M14) diffusion extracellular to periplasm | Deaminated Amiodarone Glucuronide (M14) [extracellular space] <-> Deaminated Amiodarone Glucuronide (M14) [periplasm] | several | - | - | -
Glucuronate transport in via proton symport Deaminated Amiodarone Glucuronide (M14), periplasmatic | Deaminated Amiodarone Glucuronide (M14) [periplasm] + proton [periplasm] -> Deaminated Amiodarone Glucuronide (M14) [cytosol] + proton [cytosol] | several | - | - | -
beta-glucuronidase reaction product export Deaminated Amiodarone (M5), periplasmatic | Deaminated Amiodarone (M5) [cytosol] -> Deaminated Amiodarone (M5) [periplasm] | several | - | - | -
Deaminated Amiodarone (M5) diffusion extracellular to periplasm | Deaminated Amiodarone (M5) [extracellular space] <-> Deaminated Amiodarone (M5) [periplasm] | several | - | - | -
2-deoxyadenosine diffusion extracellular to periplasm | 2-deoxyadenosine [extracellular space] <-> 2-deoxyadenosine [periplasm] | several | - | - | -
deoxyadenosine transport in via proton symport reversible, periplasmatic | 2-deoxyadenosine [periplasm] + proton [periplasm] <-> 2-deoxyadenosine [cytosol] + proton [cytosol] | several | - | - | -
Diclofenac Acyl Glucuronide diffusion extracellular to periplasm | Diclofenac Acyl Glucuronide [extracellular space] <-> Diclofenac Acyl Glucuronide [periplasm] | several | - | - | -
Glucuronate transport in via proton symport Diclofenac Acyl Glucuronide, periplasmatic | Diclofenac Acyl Glucuronide [periplasm] + proton [periplasm] -> Diclofenac Acyl Glucuronide [cytosol] + proton [cytosol] | several | - | - | -
beta-glucuronidase reaction product export Diclofenac, periplasmatic | Diclofenac [cytosol] -> Diclofenac [periplasm] | several | - | - | -
Diclofenac diffusion extracellular to periplasm | Diclofenac [extracellular space] <-> Diclofenac [periplasm] | several | - | - | -
Deoxycytidine diffusion extracellular to periplasm | Deoxycytidine [extracellular space] <-> Deoxycytidine [periplasm] | several | - | - | -
deoxycytidine transport in via proton symport reversible, periplasmatic | Deoxycytidine [periplasm] + proton [periplasm] <-> Deoxycytidine [cytosol] + proton [cytosol] | several | - | - | -
laurate diffusion extracellular to periplasm | laurate [extracellular space] <-> laurate [periplasm] | several | - | - | -
Fatty acid (dodecanoate) transport via facilitated irreversible diffusion, periplasmatic | laurate [periplasm] <-> laurate [cytosol] | several | - | - | -
Di-N-Desethylamiodarone Glucuronide Conjugate (DDEA_Glc)  diffusion extracellular to periplasm | Di-N-Desethylamiodarone Glucuronide Conjugate (DDEA_Glc) [extracellular space] <-> Di-N-Desethylamiodarone Glucuronide Conjugate (DDEA_Glc) [periplasm] | several | - | - | -
Glucuronate transport in via proton symport Di-N-Desethylamiodarone Glucuronide Conjugate (DDEA_Glc), periplasmatic | Di-N-Desethylamiodarone Glucuronide Conjugate (DDEA_Glc) [periplasm] + proton [periplasm] -> Di-N-Desethylamiodarone Glucuronide Conjugate (DDEA_Glc) [cytosol] + proton [cytosol] | several | - | - | -
beta-glucuronidase reaction product export Di-N-Desethylamiodarone (DDEA), periplasmatic | Di-N-Desethylamiodarone (DDEA) [cytosol] -> Di-N-Desethylamiodarone (DDEA) [periplasm] | several | - | - | -
Di-N-Desethylamiodarone (DDEA)  diffusion extracellular to periplasm | Di-N-Desethylamiodarone (DDEA) [extracellular space] <-> Di-N-Desethylamiodarone (DDEA) [periplasm] | several | - | - | -
Desmethylastemozole Glucuronide diffusion extracellular to periplasm | Desmethylastemozole Glucuronide [extracellular space] <-> Desmethylastemozole Glucuronide [periplasm] | several | - | - | -
Glucuronate transport in via proton symport Desmethylastemozole Glucuronide, periplasmatic | Desmethylastemozole Glucuronide [periplasm] + proton [periplasm] -> Desmethylastemozole Glucuronide [cytosol] + proton [cytosol] | several | - | - | -
beta-glucuronidase reaction product export Desmethylastemizole, periplasmatic | Desmethylastemizole [cytosol] -> Desmethylastemizole [periplasm] | several | - | - | -
Desmethylastemizole diffusion extracellular to periplasm | Desmethylastemizole [extracellular space] <-> Desmethylastemizole [periplasm] | several | - | - | -
Gemcitabine diffusion extracellular to periplasm | Gemcitabine [extracellular space] <-> Gemcitabine [periplasm] | several | - | - | -
Cytidine Deaminase (Gemcitabine), periplasmatic | Gemcitabine + Water + proton -> 2,2-Difluorodeoxyuridine + Ammonium | periplasm | - | - | -
2,2-Difluorodeoxyuridine diffusion extracellular to periplasm | 2,2-Difluorodeoxyuridine [extracellular space] <-> 2,2-Difluorodeoxyuridine [periplasm] | several | - | - | -
Deoxyguanosine diffusion extracellular to periplasm | Deoxyguanosine [extracellular space] <-> Deoxyguanosine [periplasm] | several | - | - | -
deoxyguanosine transport in via proton symport, periplasmatic | Deoxyguanosine [periplasm] + proton [periplasm] -> Deoxyguanosine [cytosol] + proton [cytosol] | several | - | - | -
5,6-Dihydro-5-fluorouracil diffusion extracellular to periplasm | 5,6-Dihydro-5-fluorouracil [extracellular space] <-> 5,6-Dihydro-5-fluorouracil [periplasm] | several | - | - | -
5,6-Dihydro 5-Fluoro Uracil Transport via Faciliated Diffusion, periplasmatic | 5,6-Dihydro-5-fluorouracil [periplasm] <-> 5,6-Dihydro-5-fluorouracil [cytosol] | several | - | - | -
2,3-dihydroxicinnamic acid diffusion extracellular to periplasm | 2,3-dihydroxicinnamic acid [extracellular space] <-> 2,3-dihydroxicinnamic acid [periplasm] | several | - | - | -
2,3-dihydroxicinnamic acid transport in via proton symport reversible, periplasmatic | 2,3-dihydroxicinnamic acid [periplasm] + proton [periplasm] <-> 2,3-dihydroxicinnamic acid [cytosol] + proton [cytosol] | several | - | - | -
3-(2,3-Dihydroxyphenyl)propanoate diffusion extracellular to periplasm | 3-(2,3-Dihydroxyphenyl)propanoate [extracellular space] <-> 3-(2,3-Dihydroxyphenyl)propanoate [periplasm] | several | - | - | -
3-(2,3-Dihydroxyphenyl)propanoate transport in via proton symport reversible, periplasmatic | 3-(2,3-Dihydroxyphenyl)propanoate [periplasm] + proton [periplasm] <-> 3-(2,3-Dihydroxyphenyl)propanoate [cytosol] + proton [cytosol] | several | - | - | -
Digoxin 16-Glucuronide diffusion extracellular to periplasm | Digoxin 16-Glucuronide [extracellular space] <-> Digoxin 16-Glucuronide [periplasm] | several | - | - | -
Glucuronate transport in via proton symport Digoxin 16-Glucuronide, periplasmatic | Digoxin 16-Glucuronide [periplasm] + proton [periplasm] -> Digoxin 16-Glucuronide [cytosol] + proton [cytosol] | several | - | - | -
beta-glucuronidase reaction product export Digoxin, periplasmatic | Digoxin [cytosol] -> Digoxin [periplasm] | several | - | - | -
Digoxin diffusion extracellular to periplasm | Digoxin [extracellular space] <-> Digoxin [periplasm] | several | - | - | -
Deoxyinosine diffusion extracellular to periplasm | Deoxyinosine [extracellular space] <-> Deoxyinosine [periplasm] | several | - | - | -
deoxyinosine transport in via proton symport, periplasmatic | Deoxyinosine [periplasm] + proton [periplasm] -> Deoxyinosine [cytosol] + proton [cytosol] | several | - | - | -
Deleobuvir Glucuronide diffusion extracellular to periplasm | Deleobuvir Glucuronide [extracellular space] <-> Deleobuvir Glucuronide [periplasm] | several | - | - | -
Glucuronate transport in via proton symport Deleobuvir Glucuronide, periplasmatic | Deleobuvir Glucuronide [periplasm] + proton [periplasm] -> Deleobuvir Glucuronide [cytosol] + proton [cytosol] | several | - | - | -
beta-glucuronidase reaction product export Deleobuvir, periplasmatic | Deleobuvir [cytosol] -> Deleobuvir [periplasm] | several | - | - | -
Deleobuvir diffusion extracellular to periplasm | Deleobuvir [extracellular space] <-> Deleobuvir [periplasm] | several | - | - | -
Dimethylamine diffusion extracellular to periplasm | Dimethylamine [extracellular space] <-> Dimethylamine [periplasm] | several | - | - | -
Dimethylamine transport via proton symport, reversible, periplasmatic | Dimethylamine [periplasm] + proton [periplasm] <-> Dimethylamine [cytosol] + proton [cytosol] | several | - | - | -
Dimethyl sulfoxide diffusion extracellular to periplasm | Dimethyl sulfoxide [extracellular space] <-> Dimethyl sulfoxide [periplasm] | several | - | - | -
Dimethyl sulfide diffusion extracellular to periplasm | Dimethyl sulfide [extracellular space] <-> Dimethyl sulfide [periplasm] | several | - | - | -
beta-glucuronidase reaction product export 5-O-Desmethyl Donepezil, periplasmatic | 5-O-Desmethyl Donepezil [cytosol] -> 5-O-Desmethyl Donepezil [periplasm] | several | - | - | -
5-O-Desmethyl Donepezil diffusion extracellular to periplasm | 5-O-Desmethyl Donepezil [extracellular space] <-> 5-O-Desmethyl Donepezil [periplasm] | several | - | - | -
beta-glucuronidase reaction product export 6-O-Desmethyldonepezil, periplasmatic | 6-O-Desmethyldonepezil [cytosol] -> 6-O-Desmethyldonepezil [periplasm] | several | - | - | -
6-O-Desmethyldonepezil diffusion extracellular to periplasm | 6-O-Desmethyldonepezil [extracellular space] <-> 6-O-Desmethyldonepezil [periplasm] | several | - | - | -
Donepezil Metabolite M11 diffusion extracellular to periplasm | Donepezil Metabolite M11 [extracellular space] <-> Donepezil Metabolite M11 [periplasm] | several | - | - | -
Glucuronate transport in via proton symport Donepezil Metabolite M11, periplasmatic | Donepezil Metabolite M11 [periplasm] + proton [periplasm] -> Donepezil Metabolite M11 [cytosol] + proton [cytosol] | several | - | - | -
Donepezil Metabolite M12 diffusion extracellular to periplasm | Donepezil Metabolite M12 [extracellular space] <-> Donepezil Metabolite M12 [periplasm] | several | - | - | -
Glucuronate transport in via proton symport Donepezil Metabolite M12, periplasmatic | Donepezil Metabolite M12 [periplasm] + proton [periplasm] -> Donepezil Metabolite M12 [cytosol] + proton [cytosol] | several | - | - | -
Donepezil Metabolite M13 diffusion extracellular to periplasm | Donepezil Metabolite M13 [extracellular space] <-> Donepezil Metabolite M13 [periplasm] | several | - | - | -
Glucuronate transport in via proton symport Donepezil Metabolite M13, periplasmatic | Donepezil Metabolite M13 [periplasm] + proton [periplasm] -> Donepezil Metabolite M13 [cytosol] + proton [cytosol] | several | - | - | -
Donepezil Metabolite M14 diffusion extracellular to periplasm | Donepezil Metabolite M14 [extracellular space] <-> Donepezil Metabolite M14 [periplasm] | several | - | - | -
Glucuronate transport in via proton symport Donepezil Metabolite M14, periplasmatic | Donepezil Metabolite M14 [periplasm] + proton [periplasm] -> Donepezil Metabolite M14 [cytosol] + proton [cytosol] | several | - | - | -
beta-glucuronidase reaction product export Donepezil Metabolite M9, periplasmatic | Donepezil Metabolite M9 [cytosol] -> Donepezil Metabolite M9 [periplasm] | several | - | - | -
Donepezil Metabolite M9 diffusion extracellular to periplasm | Donepezil Metabolite M9 [extracellular space] <-> Donepezil Metabolite M9 [periplasm] | several | - | - | -
Etravarine Dihydroxylated Glucuronide diffusion extracellular to periplasm | Etravarine Dihydroxylated Glucuronide [extracellular space] <-> Etravarine Dihydroxylated Glucuronide [periplasm] | several | - | - | -
Glucuronate transport in via proton symport Etravarine Dihydroxylated Glucuronide, periplasmatic | Etravarine Dihydroxylated Glucuronide [periplasm] + proton [periplasm] -> Etravarine Dihydroxylated Glucuronide [cytosol] + proton [cytosol] | several | - | - | -
beta-glucuronidase reaction product export Etravarine Dihydroxylated (M4  M5  M6), periplasmatic | Etravarine Dihydroxylated (M4, M5, M6) [cytosol] -> Etravarine Dihydroxylated (M4, M5, M6) [periplasm] | several | - | - | -
Etravarine Dihydroxylated (M4, M5, M6) diffusion extracellular to periplasm | Etravarine Dihydroxylated (M4, M5, M6) [extracellular space] <-> Etravarine Dihydroxylated (M4, M5, M6) [periplasm] | several | - | - | -
Dihydroxyvoriconazole Glucuronide diffusion extracellular to periplasm | Dihydroxyvoriconazole Glucuronide [extracellular space] <-> Dihydroxyvoriconazole Glucuronide [periplasm] | several | - | - | -
Glucuronate transport in via proton symport Dihydroxyvoriconazole Glucuronide, periplasmatic | Dihydroxyvoriconazole Glucuronide [periplasm] + proton [periplasm] -> Dihydroxyvoriconazole Glucuronide [cytosol] + proton [cytosol] | several | - | - | -
beta-glucuronidase reaction product export Dihydroxyvoriconazole, periplasmatic | Dihydroxyvoriconazole [cytosol] -> Dihydroxyvoriconazole [periplasm] | several | - | - | -
Dihydroxyvoriconazole diffusion extracellular to periplasm | Dihydroxyvoriconazole [extracellular space] <-> Dihydroxyvoriconazole [periplasm] | several | - | - | -
2-deoxy-D-ribose diffusion extracellular to periplasm | 2-deoxy-D-ribose [extracellular space] <-> 2-deoxy-D-ribose [periplasm] | several | - | - | -
Deoxyribose transport via ABC system, periplasmatic | ATP [cytosol] + 2-deoxy-D-ribose [periplasm] + Water [cytosol] -> ADP [cytosol] + 2-deoxy-D-ribose [cytosol] + proton [cytosol] + hydrogenphosphate [cytosol] | several | - | - | -
Deoxyuridine diffusion extracellular to periplasm | Deoxyuridine [extracellular space] <-> Deoxyuridine [periplasm] | several | - | - | -
deoxyuridine transport in via proton symport, periplasmatic | Deoxyuridine [periplasm] + proton [periplasm] -> Deoxyuridine [cytosol] + proton [cytosol] | several | - | - | -
Dextrorphan O-Glucuronide diffusion extracellular to periplasm | Dextrorphan O-Glucuronide [extracellular space] <-> Dextrorphan O-Glucuronide [periplasm] | several | - | - | -
Glucuronate transport in via proton symport Dextrorphan O-Glucuronide, periplasmatic | Dextrorphan O-Glucuronide [periplasm] + proton [periplasm] -> Dextrorphan O-Glucuronide [cytosol] + proton [cytosol] | several | - | - | -
beta-glucuronidase reaction product export Dextrorphan, periplasmatic | Dextrorphan [cytosol] -> Dextrorphan [periplasm] | several | - | - | -
Dextrorphan diffusion extracellular to periplasm | Dextrorphan [extracellular space] <-> Dextrorphan [periplasm] | several | - | - | -
Efavirenz Glucuronide diffusion extracellular to periplasm | Efavirenz Glucuronide [extracellular space] <-> Efavirenz Glucuronide [periplasm] | several | - | - | -
Glucuronate transport in via proton symport Efavirenz Glucuronide, periplasmatic | Efavirenz Glucuronide [periplasm] + proton [periplasm] -> Efavirenz Glucuronide [cytosol] + proton [cytosol] | several | - | - | -
beta-glucuronidase reaction product export Efavirenz, periplasmatic | Efavirenz [cytosol] -> Efavirenz [periplasm] | several | - | - | -
Efavirenz diffusion extracellular to periplasm | Efavirenz [extracellular space] <-> Efavirenz [periplasm] | several | - | - | -
Eltrombopag Glucuronide (M2) diffusion extracellular to periplasm | Eltrombopag Glucuronide (M2) [extracellular space] <-> Eltrombopag Glucuronide (M2) [periplasm] | several | - | - | -
Glucuronate transport in via proton symport Eltrombopag Glucuronide (M2), periplasmatic | Eltrombopag Glucuronide (M2) [periplasm] + proton [periplasm] -> Eltrombopag Glucuronide (M2) [cytosol] + proton [cytosol] | several | - | - | -
Eltrombopag M3 (Glucuronide Conjugate) diffusion extracellular to periplasm | Eltrombopag M3 (Glucuronide Conjugate) [extracellular space] <-> Eltrombopag M3 (Glucuronide Conjugate) [periplasm] | several | - | - | -
Glucuronate transport in via proton symport Eltrombopag M3 (Glucuronide Conjugate), periplasmatic | Eltrombopag M3 (Glucuronide Conjugate) [periplasm] + proton [periplasm] -> Eltrombopag M3 (Glucuronide Conjugate) [cytosol] + proton [cytosol] | several | - | - | -
Eltrombopag M4 (Glucuronide Conjugate) diffusion extracellular to periplasm | Eltrombopag M4 (Glucuronide Conjugate) [extracellular space] <-> Eltrombopag M4 (Glucuronide Conjugate) [periplasm] | several | - | - | -
Glucuronate transport in via proton symport Eltrombopag M4 (Glucuronide Conjugate), periplasmatic | Eltrombopag M4 (Glucuronide Conjugate) [periplasm] + proton [periplasm] -> Eltrombopag M4 (Glucuronide Conjugate) [cytosol] + proton [cytosol] | several | - | - | -
beta-glucuronidase reaction product export Eltrombopag, periplasmatic | Eltrombopag [cytosol] -> Eltrombopag [periplasm] | several | - | - | -
Eltrombopag diffusion extracellular to periplasm | Eltrombopag [extracellular space] <-> Eltrombopag [periplasm] | several | - | - | -
17beta-estradiol 3-glucosiduronic acid diffusion extracellular to periplasm | 17beta-estradiol 3-glucosiduronic acid [extracellular space] <-> 17beta-estradiol 3-glucosiduronic acid [periplasm] | several | - | - | -
Glucuronate transport in via proton symport estradiol-17-glucuronide, periplasmatic | 17beta-estradiol 3-glucosiduronic acid [periplasm] + proton [periplasm] -> 17beta-estradiol 3-glucosiduronic acid [cytosol] + proton [cytosol] | several | - | - | -
beta-glucuronidase reaction product export estradiol, periplasmatic | Estradiol c [cytosol] -> Estradiol c [periplasm] | several | - | - | -
estradiol diffusion extracellular to periplasm | Estradiol c [extracellular space] <-> Estradiol c [periplasm] | several | - | - | -
16-Glucuronide-estriol diffusion extracellular to periplasm | 16-Glucuronide-estriol [extracellular space] <-> 16-Glucuronide-estriol [periplasm] | several | - | - | -
Glucuronate transport in via proton symport estriol-16-glucuronide, periplasmatic | 16-Glucuronide-estriol [periplasm] + proton [periplasm] -> 16-Glucuronide-estriol [cytosol] + proton [cytosol] | several | - | - | -
beta-glucuronidase reaction product export estriol, periplasmatic | Estriol c [cytosol] -> Estriol c [periplasm] | several | - | - | -
estriol diffusion extracellular to periplasm | Estriol c [extracellular space] <-> Estriol c [periplasm] | several | - | - | -
estrone 3-glucosiduronic acid diffusion extracellular to periplasm | estrone 3-glucosiduronic acid [extracellular space] <-> estrone 3-glucosiduronic acid [periplasm] | several | - | - | -
Glucuronate transport in via proton symport Estrone-3-glucuronide, periplasmatic | estrone 3-glucosiduronic acid [periplasm] + proton [periplasm] -> estrone 3-glucosiduronic acid [cytosol] + proton [cytosol] | several | - | - | -
estrone diffusion extracellular to periplasm | Estrone cytosol [extracellular space] <-> Estrone cytosol [periplasm] | several | - | - | -
beta-glucuronidase reaction product export estrone, periplasmatic | Estrone cytosol [cytosol] -> Estrone cytosol [periplasm] | several | - | - | -
etha[c] diffusion extracellular to periplasm | Ethanolamine [extracellular space] <-> Ethanolamine [periplasm] | several | - | - | -
Ethanolamine transport in via proton symport, periplasmatic | Ethanolamine [periplasm] + proton [periplasm] -> Ethanolamine [cytosol] + proton [cytosol] | several | - | - | -
ethanesulfonate diffusion extracellular to periplasm | ethanesulfonate [extracellular space] <-> ethanesulfonate [periplasm] | several | - | - | -
ethanesulfonate transport via ABC system, periplasmatic | ATP [cytosol] + ethanesulfonate [periplasm] + Water [cytosol] -> ADP [cytosol] + ethanesulfonate [cytosol] + proton [cytosol] + hydrogenphosphate [cytosol] | several | - | - | -
ethanol diffusion extracellular to periplasm | Ethanol [extracellular space] <-> Ethanol [periplasm] | several | - | - | -
ethanol reversible transport via proton symport, periplasmatic | Ethanol [periplasm] + proton [periplasm] <-> Ethanol [cytosol] + proton [cytosol] | several | - | - | -
Ezetimibe Glucuronide diffusion extracellular to periplasm | Ezetimibe Glucuronide [extracellular space] <-> Ezetimibe Glucuronide [periplasm] | several | - | - | -
Glucuronate transport in via proton symport Ezetimibe Glucuronide, periplasmatic | Ezetimibe Glucuronide [periplasm] + proton [periplasm] -> Ezetimibe Glucuronide [cytosol] + proton [cytosol] | several | - | - | -
beta-glucuronidase reaction product export Ezetimibe, periplasmatic | Ezetimibe [cytosol] -> Ezetimibe [periplasm] | several | - | - | -
Ezetimibe diffusion extracellular to periplasm | Ezetimibe [extracellular space] <-> Ezetimibe [periplasm] | several | - | - | -
formaldehyde diffusion extracellular to periplasm | formaldehyde [extracellular space] <-> formaldehyde [periplasm] | several | - | - | -
Free Diffusion, periplasmatic | formaldehyde [periplasm] <-> formaldehyde [cytosol] | several | - | - | -
5-Fluorocytosine diffusion extracellular to periplasm | 5-Fluorocytosine [extracellular space] <-> 5-Fluorocytosine [periplasm] | several | - | - | -
5-fluorocytosine transport via Faciliated Diffusion, periplasmatic | 5-Fluorocytosine [periplasm] <-> 5-Fluorocytosine [cytosol] | several | - | - | -
Fe2+ diffusion extracellular to periplasm | Fe2+ [extracellular space] <-> Fe2+ [periplasm] | several | - | - | -
iron (II) transport via ABC system, periplasmatic | ATP [cytosol] + Fe2+ [periplasm] + Water [cytosol] -> ADP [cytosol] + Fe2+ [cytosol] + proton [cytosol] + hydrogenphosphate [cytosol] | several | - | - | -
Fe3+ diffusion extracellular to periplasm | Fe3+ [extracellular space] <-> Fe3+ [periplasm] | several | - | - | -
iron (III) transport via ABC system, periplasmatic | ATP [cytosol] + Fe3+ [periplasm] + Water [cytosol] -> ADP [cytosol] + Fe3+ [cytosol] + proton [cytosol] + hydrogenphosphate [cytosol] | several | 3.6.3.30 | - | -
iron III transport, periplasmatic | Fe3+ [periplasm] -> Fe3+ [cytosol] | several | - | - | -
Ferrichrome diffusion extracellular to periplasm | Ferrichrome [extracellular space] <-> Ferrichrome [periplasm] | several | - | - | -
Ferrichrome transport via ABC module, periplasmatic | ATP [cytosol] + Ferrichrome [periplasm] + Water [cytosol] -> ADP [cytosol] + Ferrichrome [cytosol] + proton [cytosol] + hydrogenphosphate [cytosol] | several | 3.6.3.34 | - | -
Folate secretion, periplasmatic | Folate [cytosol] -> Folate [periplasm] | several | - | - | -
Folate diffusion extracellular to periplasm | Folate [extracellular space] <-> Folate [periplasm] | several | - | - | -
Formate diffusion extracellular to periplasm | Formate [extracellular space] <-> Formate [periplasm] | several | - | - | -
formate transport in via proton symport, periplasmatic | Formate [periplasm] + proton [periplasm] <-> Formate [cytosol] + proton [cytosol] | several | - | - | -
D-Fructuronate diffusion extracellular to periplasm | D-Fructuronate [extracellular space] <-> D-Fructuronate [periplasm] | several | - | - | -
D-fructuronate transport via proton symport, reversible, periplasmatic | D-Fructuronate [periplasm] + proton [periplasm] <-> D-Fructuronate [cytosol] + proton [cytosol] | several | - | - | -
D-Fructose diffusion extracellular to periplasm | D-Fructose [extracellular space] <-> D-Fructose [periplasm] | several | - | - | -
D-fructose transport via PEP:Pyr PTS, periplasmatic | D-Fructose [periplasm] + Phosphoenolpyruvate [cytosol] -> D-Fructose 1-phosphate [cytosol] + Pyruvate [cytosol] | several | - | - | -
L-Fucose 1-phosphate diffusion extracellular to periplasm | L-Fucose 1-phosphate [extracellular space] <-> L-Fucose 1-phosphate [periplasm] | several | - | - | -
Fucose 1-phosphate transport via phosphate antiport, periplasmatic | L-Fucose 1-phosphate [periplasm] + 2 hydrogenphosphate [cytosol] <-> L-Fucose 1-phosphate [cytosol] + 2 hydrogenphosphate [periplasm] | several | - | - | -
Fumarate diffusion extracellular to periplasm | Fumarate [extracellular space] <-> Fumarate [periplasm] | several | - | - | -
Fumarate transport via proton symport (2 H), periplasmatic | Fumarate [periplasm] + 2 proton [periplasm] -> Fumarate [cytosol] + 2 proton [cytosol] | several | - | - | -
Fumarate transport via diffusion, periplasmatic | Fumarate [cytosol] <-> Fumarate [periplasm] | several | - | - | -
fumarate irreversible transport via symport, periplasmatic | Fumarate [periplasm] + proton [periplasm] -> Fumarate [cytosol] + proton [cytosol] | several | - | - | -
fluvstatin-glucuronide diffusion extracellular to periplasm | fluvstatin-glucuronide [extracellular space] <-> fluvstatin-glucuronide [periplasm] | several | - | - | -
Glucuronate transport in via proton symport fluvstatin-glucuronide, periplasmatic | fluvstatin-glucuronide [periplasm] + proton [periplasm] -> fluvstatin-glucuronide [cytosol] + proton [cytosol] | several | - | - | -
des-isopropyl-dihydro-fluvastatin-tetranor-glucuronide diffusion extracellular to periplasm | des-isopropyl-dihydro-fluvastatin-tetranor-glucuronide [extracellular space] <-> des-isopropyl-dihydro-fluvastatin-tetranor-glucuronide [periplasm] | several | - | - | -
Glucuronate transport in via proton symport des-isopropyl-dihydro-fluvastatin-tetranor-glucuronide, periplasmatic | des-isopropyl-dihydro-fluvastatin-tetranor-glucuronide [periplasm] + proton [periplasm] -> des-isopropyl-dihydro-fluvastatin-tetranor-glucuronide [cytosol] + proton [cytosol] | several | - | - | -
beta-glucuronidase reaction product export des-isopropyl-dihydro-fluvastatin-tetranor, periplasmatic | des-isopropyl-dihydro-fluvastatin-tetranor [cytosol] -> des-isopropyl-dihydro-fluvastatin-tetranor [periplasm] | several | - | - | -
des-isopropyl-dihydro-fluvastatin-tetranor diffusion extracellular to periplasm | des-isopropyl-dihydro-fluvastatin-tetranor [extracellular space] <-> des-isopropyl-dihydro-fluvastatin-tetranor [periplasm] | several | - | - | -
beta-glucuronidase reaction product export fluvastatin, periplasmatic | fluvastatin [cytosol] -> fluvastatin [periplasm] | several | - | - | -
fluvastatin diffusion extracellular to periplasm | fluvastatin [extracellular space] <-> fluvastatin [periplasm] | several | - | - | -
D-Glucose 6-phosphate diffusion extracellular to periplasm | D-Glucose 6-phosphate [extracellular space] <-> D-Glucose 6-phosphate [periplasm] | several | - | - | -
Glucose-6-phosphate transport via phosphate antiport, periplasmatic | D-Glucose 6-phosphate [periplasm] + 2 hydrogenphosphate [cytosol] -> D-Glucose 6-phosphate [cytosol] + 2 hydrogenphosphate [periplasm] | several | - | - | -
D-Galactonate diffusion extracellular to periplasm | D-Galactonate [extracellular space] <-> D-Galactonate [periplasm] | several | - | - | -
D-galactonate transport via proton symport, reversible, periplasmatic | D-Galactonate [periplasm] + proton [periplasm] <-> D-Galactonate [cytosol] + proton [cytosol] | several | - | - | -
D-Galactarate diffusion extracellular to periplasm | D-Galactarate [extracellular space] <-> D-Galactarate [periplasm] | several | - | - | -
galactarate transport in via proton symport, periplasmatic | D-Galactarate [periplasm] + proton [periplasm] <-> D-Galactarate [cytosol] + proton [cytosol] | several | - | - | -
galactitol diffusion extracellular to periplasm | galactitol [extracellular space] <-> galactitol [periplasm] | several | - | - | -
Galactitol transport via PEP:Pyr PTS, periplasmatic | galactitol [periplasm] + Phosphoenolpyruvate [cytosol] -> Galactitol 1-phosphate [cytosol] + Pyruvate [cytosol] | several | - | - | -
galacturonate transport in via proton symport, periplasmatic | D-Galacturonate [cytosol] + proton [cytosol] <-> D-Galacturonate [periplasm] + proton [periplasm] | several | - | - | -
D-Galacturonate diffusion extracellular to periplasm | D-Galacturonate [extracellular space] <-> D-Galacturonate [periplasm] | several | - | - | -
D-Galactose diffusion extracellular to periplasm | D-Galactose [extracellular space] <-> D-Galactose [periplasm] | several | - | - | -
D-galactose transport via ABC system, periplasmatic | ATP [cytosol] + D-Galactose [periplasm] + Water [cytosol] -> ADP [cytosol] + D-Galactose [cytosol] + proton [cytosol] + hydrogenphosphate [cytosol] | several | 3.6.3.17 | - | -
Galactose Transport (Uniport), periplasmatic | D-Galactose [periplasm] <-> D-Galactose [cytosol] | several | - | - | -
D-Galactose Transport via Proton Symport, periplasmatic | D-Galactose [periplasm] + 2 proton [periplasm] -> D-Galactose [cytosol] + 2 proton [cytosol] | several | - | - | -
D-Glucosamine diffusion extracellular to periplasm | D-Glucosamine [extracellular space] <-> D-Glucosamine [periplasm] | several | - | - | -
D-glucosamine transport via PEP:Pyr PTS, periplasmatic | D-Glucosamine [periplasm] + Phosphoenolpyruvate [cytosol] -> D-Glucosamine 6-phosphate [cytosol] + Pyruvate [cytosol] | several | - | - | -
gamma-butyrobetaine transport, periplasmatic | gamma-butyrobetaine [cytosol] -> gamma-butyrobetaine [periplasm] | several | - | - | -
glucuronide-conjugate of 3-methoxy-acetaminophen diffusion extracellular to periplasm | glucuronide-conjugate of 3-methoxy-acetaminophen [extracellular space] <-> glucuronide-conjugate of 3-methoxy-acetaminophen [periplasm] | several | - | - | -
Glucuronate transport in via proton symport glucuronide-conjugate of 3-methoxy-acetaminophen, periplasmatic | glucuronide-conjugate of 3-methoxy-acetaminophen [periplasm] + proton [periplasm] -> glucuronide-conjugate of 3-methoxy-acetaminophen [cytosol] + proton [cytosol] | several | - | - | -
D-gluconate diffusion extracellular to periplasm | D-gluconate [extracellular space] <-> D-gluconate [periplasm] | several | - | - | -
D-gluconate transport via proton symport, reversible, periplasmatic | D-gluconate [periplasm] + proton [periplasm] <-> D-gluconate [cytosol] + proton [cytosol] | several | - | - | -
D-glucarate(2-) diffusion extracellular to periplasm | D-glucarate(2-) [extracellular space] <-> D-glucarate(2-) [periplasm] | several | - | - | -
glucarate transport in via proton symport, periplasmatic | D-glucarate(2-) [periplasm] + proton [periplasm] <-> D-glucarate(2-) [cytosol] + proton [cytosol] | several | - | - | -
D-glucuronate diffusion extracellular to periplasm | D-glucuronate [extracellular space] <-> D-glucuronate [periplasm] | several | - | - | -
glucuronate transport in via proton symport, periplasmatic | D-glucuronate [periplasm] + proton [periplasm] <-> D-glucuronate [cytosol] + proton [cytosol] | several | - | - | -
D-glucose diffusion extracellular to periplasm | D-glucose [extracellular space] <-> D-glucose [periplasm] | several | - | - | -
D-glucose transport via ABC system, periplasmatic | ATP [cytosol] + D-glucose [periplasm] + Water [cytosol] -> ADP [cytosol] + D-glucose [cytosol] + proton [cytosol] + hydrogenphosphate [cytosol] | several | 3.6.3.17 | - | -
D-glucose transport via PEP:Pyr PTS, periplasmatic | D-glucose [periplasm] + Phosphoenolpyruvate [cytosol] -> D-Glucose 6-phosphate [cytosol] + Pyruvate [cytosol] | several | - | - | -
L-glutamine diffusion extracellular to periplasm | L-glutamine [extracellular space] <-> L-glutamine [periplasm] | several | - | - | -
L-glutamine transport via ABC system, periplasmatic | ATP [cytosol] + L-glutamine [periplasm] + Water [cytosol] -> ADP [cytosol] + L-glutamine [cytosol] + proton [cytosol] + hydrogenphosphate [cytosol] | several | 3.6.3.21 | - | -
L-glutamine reversible transport via proton symport, periplasmatic | L-glutamine [periplasm] + proton [periplasm] <-> L-glutamine [cytosol] + proton [cytosol] | several | - | - | -
Galantamine Glucuronide diffusion extracellular to periplasm | Galantamine Glucuronide [extracellular space] <-> Galantamine Glucuronide [periplasm] | several | - | - | -
Glucuronate transport in via proton symport Galantamine Glucuronide, periplasmatic | Galantamine Glucuronide [periplasm] + proton [periplasm] -> Galantamine Glucuronide [cytosol] + proton [cytosol] | several | - | - | -
beta-glucuronidase reaction product export Galantamine, periplasmatic | Galantamine [cytosol] -> Galantamine [periplasm] | several | - | - | -
Galantamine diffusion extracellular to periplasm | Galantamine [extracellular space] <-> Galantamine [periplasm] | several | - | - | -
L-glutamate diffusion extracellular to periplasm | L-glutamate [extracellular space] <-> L-glutamate [periplasm] | several | - | - | -
L-glutamate transport via ABC system, periplasmatic | ATP [cytosol] + L-glutamate [periplasm] + Water [cytosol] -> ADP [cytosol] + L-glutamate [cytosol] + proton [cytosol] + hydrogenphosphate [cytosol] | several | 3.6.3.21 | - | -
L-glutamate transport in via proton symport, periplasmatic | L-glutamate [periplasm] + proton [periplasm] -> L-glutamate [cytosol] + proton [cytosol] | several | - | - | -
Major Facilitator (Mfs) Tcdb:2.A.18.6.3, periplasmatic | L-glutamate [periplasm] + Sodium [periplasm] -> L-glutamate [cytosol] + Sodium [cytosol] | several | - | - | -
Glycyl-L-asparagine diffusion extracellular to periplasm | Glycyl-L-asparagine [extracellular space] <-> Glycyl-L-asparagine [periplasm] | several | - | - | -
Glycyl-L-asparagine transport via ABC system, periplasmatic | ATP [cytosol] + Glycyl-L-asparagine [periplasm] + Water [cytosol] -> ADP [cytosol] + Glycyl-L-asparagine [cytosol] + proton [cytosol] + hydrogenphosphate [cytosol] | several | - | - | -